One subsystem of The Consensus Genome-Scale Metabolic Model of Yeast (hongzhonglu/digital_cell_course), a genome-scale metabolic model of Saccharomyces cerevisiae S288C: 13 reactions and 22 genes.

reaction | equation | compartment | EC | gene rule | PMID
5-aminolevulinate synthase | H+ + L-glycine + succinyl-CoA -> 5-aminolevulinate + carbon dioxide + coenzyme A | mitochondrion | 2.3.1.37 | HEM1 [YDR232W] | -
porphobilinogen synthase | 2 5-aminolevulinate -> H+ + 2 H2O + porphobilinogen | cytoplasm | 4.2.1.24 | HEM2 [YGL040C] | -
hydroxymethylbilane synthase | H2O + 4 porphobilinogen -> 4 ammonium + preuroporphyrinogen | cytoplasm | 2.5.1.61 | HEM3 [YDL205C] | -
uroporphyrinogen-III synthase | preuroporphyrinogen -> H2O + uroporphyrinogen III | cytoplasm | 4.2.1.75 | HEM4 [YOR278W] | -
uroporphyrinogen decarboxylase (uroporphyrinogen III) | 4 H+ + uroporphyrinogen III -> 4 carbon dioxide + coproporphyrinogen III | cytoplasm | 4.1.1.37 | HEM12 [YDR047W] | -
coproporphyrinogen oxidase (O2 required) | coproporphyrinogen III + 2 H+ + oxygen -> 2 carbon dioxide + 2 H2O + protoporphyrinogen | cytoplasm | 1.3.3.3 | HEM13 [YDR044W] | -
protoporphyrinogen oxidase | 3 oxygen + 2 protoporphyrinogen -> 6 H2O + 2 protoporphyrin | mitochondrion | 1.3.3.4 | HEM14 [YER014W] | -
ferrochelatase | iron(2+) + protoporphyrin -> ferroheme b + 2 H+ | mitochondrion | 4.99.1.1 | HEM15 [YOR176W] | -
Heme O synthase | farnesyl diphosphate + ferroheme b + H2O -> diphosphate + heme o | mitochondrion | 2.5.1.- | COX10 [YPL172C] | 11788607
heme O monooxygenase | heme o + NADH + oxygen -> H2O + heme a + NAD | mitochondrion | 1.18.1.6 | COX15 [YER141W] or (ARH1 [YDR376W] and YAH1 [YPL252C]) | 11788607
Cytochrome c apocytochrome-c-lyase | Cytochrome c <-> ferroheme b + Apocytochrome c | mitochondrion | 4.4.1.17, 4.4.1.- | CYC3 [YAL039C] or CYT2 [YKL087C] | -
Fe(II):oxygen oxidoreductase; Fe2+:oxygen oxidoreductase | 4 H+ + 4 iron(2+) + oxygen <-> 2 H2O + 4 iron(3+) | mitochondrion | 1.16.3.1 | YFH1 [YDL120W] | -
Fe(II):NADP+ oxidoreductase | NADPH [cytoplasm] + 2 iron(3+) [extracellular] <-> H+ [cytoplasm] + 2 iron(2+) [cytoplasm] + NADP(+) [cytoplasm] | several | 1.16.1.7 | FRE8 [YLR047C] or FRE2 [YKL220C] or FRE1 [YLR214W] or FRE4 [YNR060W] or FRE7 [YOL152W] or FRE3 [YOR381W] or FRE5 [YOR384W] | -

Genes: HEM1, HEM13, HEM15, COX15, ARH1, YAH1, COX10, HEM3, HEM2, HEM14, HEM12, HEM4, CYC3, CYT2, YFH1, FRE8, FRE2, FRE1, FRE4, FRE7, FRE3, FRE5

Subsystem: Porphyrin and chlorophyll metabolism